EMBL GEMs Anaerobiospirillum succiniciproducens DSM 6400: Cell Envelope Biosynthesis
Organism: Anaerobiospirillum succiniciproducens DSM 6400
115 reactions and 31 genes.
The model file names no subsystems; reactions are grouped by the subsystem or pathway that their identifiers have in BiGG, VMH, KEGG or MetaCyc, so a group may be only a fragment of its pathway.

1. 3-oxoacyl-[acyl-carrier-protein] reductase (n-C4:0) (3OAR40), EC 1.1.1.100
   Acetoacetyl-ACP + H+ + Nicotinamide adenine dinucleotide phosphate - reduced <=> (3R)-3-Hydroxyacyl-[acyl-carrier protein] + Nicotinamide adenine dinucleotide phosphate  (cytosol)
   Genes: fabG [WP_027939397_1] or H524_RS16115 [WP_052338810_1]

2. 3-hydroxyacyl-[acyl-carrier-protein] dehydratase (n-C4:0) (3HAD40), EC 4.2.1.58
   (3R)-3-Hydroxyacyl-[acyl-carrier protein] => But-2-enoyl-[acyl-carrier protein] + H2O  (cytosol)
   Genes: fabA [WP_027938845_1] or WP_044121938.1

3. Enoyl-[acyl-carrier-protein] reductase (NADH) (n-C4:0) (EAR40x), EC 2.3.1.-
   But-2-enoyl-[acyl-carrier protein] + H+ + Nicotinamide adenine dinucleotide - reduced => Butyryl-ACP (n-C4:0ACP) + Nicotinamide adenine dinucleotide  (cytosol)

4. 3-oxoacyl-[acyl-carrier-protein] synthase (n-C6:0) (3OAS60), EC 2.3.1.86
   Butyryl-ACP (n-C4:0ACP) + H+ + Malonyl-[acyl-carrier protein] => 3-Oxohexanoyl-[acyl-carrier protein] + Acyl carrier protein + CO2  (cytosol)
   Genes: fabF [WP_027939395_1] or fabB [WP_027939916_1]

5. 3-oxoacyl-[acyl-carrier-protein] reductase (n-C6:0) (3OAR60), EC 2.3.1.86
   3-Oxohexanoyl-[acyl-carrier protein] + H+ + Nicotinamide adenine dinucleotide phosphate - reduced <=> (R)-3-Hydroxyhexanoyl-[acyl-carrier protein] + Nicotinamide adenine dinucleotide phosphate  (cytosol)
   Genes: fabG [WP_027939397_1] or H524_RS16115 [WP_052338810_1]

6. 3-hydroxyacyl-[acyl-carrier-protein] dehydratase (n-C6:0) (3HAD60), EC 4.2.1.59
   (R)-3-Hydroxyhexanoyl-[acyl-carrier protein] => H2O + Trans-Hex-2-enoyl-[acyl-carrier protein]  (cytosol)
   Genes: fabA [WP_027938845_1] or WP_044121938.1

7. Enoyl-[acyl-carrier-protein] reductase (NADH) (n-C6:0) (EAR60x), EC 2.3.1.-
   H+ + Nicotinamide adenine dinucleotide - reduced + Trans-Hex-2-enoyl-[acyl-carrier protein] => Hexanoyl-ACP (n-C6:0ACP) + Nicotinamide adenine dinucleotide  (cytosol)

8. 3-oxoacyl-[acyl-carrier-protein] synthase (n-C8:0) (3OAS80), EC 2.3.1.86
   H+ + Hexanoyl-ACP (n-C6:0ACP) + Malonyl-[acyl-carrier protein] => 3-Oxooctanoyl-[acyl-carrier protein] + Acyl carrier protein + CO2  (cytosol)
   Genes: fabF [WP_027939395_1] or fabB [WP_027939916_1]

9. 3-oxoacyl-[acyl-carrier-protein] reductase (n-C8:0) (3OAR80), EC 2.3.1.86
   3-Oxooctanoyl-[acyl-carrier protein] + H+ + Nicotinamide adenine dinucleotide phosphate - reduced <=> (R)-3-Hydroxyoctanoyl-[acyl-carrier protein] + Nicotinamide adenine dinucleotide phosphate  (cytosol)
   Genes: fabG [WP_027939397_1] or H524_RS16115 [WP_052338810_1]

10. 3-hydroxyacyl-[acyl-carrier-protein] dehydratase (n-C8:0) (3HAD80), EC 4.2.1.59
   (R)-3-Hydroxyoctanoyl-[acyl-carrier protein] => H2O + Trans-Oct-2-enoyl-[acyl-carrier protein]  (cytosol)
   Genes: fabA [WP_027938845_1] or WP_044121938.1

11. Enoyl-[acyl-carrier-protein] reductase (NADPH) (n-C8:0) (EAR80y), EC 2.3.1.86
   H+ + Nicotinamide adenine dinucleotide phosphate - reduced + Trans-Oct-2-enoyl-[acyl-carrier protein] => Nicotinamide adenine dinucleotide phosphate + Octanoyl-ACP (n-C8:0ACP)  (cytosol)

12. 3-oxoacyl-[acyl-carrier-protein] synthase (n-C10:0) (3OAS100), EC 2.3.1.86
   H+ + Malonyl-[acyl-carrier protein] + Octanoyl-ACP (n-C8:0ACP) => 3-Oxodecanoyl-[acyl-carrier protein] + Acyl carrier protein + CO2  (cytosol)
   Genes: fabF [WP_027939395_1] or fabB [WP_027939916_1]

13. 3-oxoacyl-[acyl-carrier-protein] reductase (n-C10:0) (3OAR100), EC 2.3.1.86
   3-Oxodecanoyl-[acyl-carrier protein] + H+ + Nicotinamide adenine dinucleotide phosphate - reduced <=> (R)-3-Hydroxydecanoyl-[acyl-carrier protein] + Nicotinamide adenine dinucleotide phosphate  (cytosol)
   Genes: fabG [WP_027939397_1] or H524_RS16115 [WP_052338810_1]

14. 3-hydroxyacyl-[acyl-carrier-protein] dehydratase (n-C10:0) (3HAD100), EC 4.2.1.59
   (R)-3-Hydroxydecanoyl-[acyl-carrier protein] => H2O + Trans-Dec-2-enoyl-[acyl-carrier protein]  (cytosol)
   Genes: fabA [WP_027938845_1] or WP_044121938.1

15. Enoyl-[acyl-carrier-protein] reductase (NADH) (n-C10:0) (EAR100x), EC 2.3.1.-
   H+ + Nicotinamide adenine dinucleotide - reduced + Trans-Dec-2-enoyl-[acyl-carrier protein] => Decanoyl-ACP (n-C10:0ACP) + Nicotinamide adenine dinucleotide  (cytosol)

16. 3-oxoacyl-[acyl-carrier-protein] synthase (n-C12:0) (3OAS120), EC 2.3.1.86
   Decanoyl-ACP (n-C10:0ACP) + H+ + Malonyl-[acyl-carrier protein] => 3-Oxododecanoyl-[acyl-carrier protein] + Acyl carrier protein + CO2  (cytosol)
   Genes: fabF [WP_027939395_1] or fabB [WP_027939916_1]

17. 3-oxoacyl-[acyl-carrier-protein] reductase (n-C12:0) (3OAR120), EC 2.3.1.86
   3-Oxododecanoyl-[acyl-carrier protein] + H+ + Nicotinamide adenine dinucleotide phosphate - reduced <=> (R)-3-Hydroxydodecanoyl-[acyl-carrier protein] + Nicotinamide adenine dinucleotide phosphate  (cytosol)
   Genes: fabG [WP_027939397_1] or H524_RS16115 [WP_052338810_1]

18. 3-hydroxyacyl-[acyl-carrier-protein] dehydratase (n-C12:0) (3HAD120), EC 4.2.1.59
   (R)-3-Hydroxydodecanoyl-[acyl-carrier protein] => H2O + Trans-Dodec-2-enoyl-[acyl-carrier protein]  (cytosol)
   Genes: fabA [WP_027938845_1] or WP_044121938.1

19. Enoyl-[acyl-carrier-protein] reductase (NADH) (n-C12:0) (EAR120x), EC 2.3.1.-
   H+ + Nicotinamide adenine dinucleotide - reduced + Trans-Dodec-2-enoyl-[acyl-carrier protein] => Dodecanoyl-ACP (n-C12:0ACP) + Nicotinamide adenine dinucleotide  (cytosol)

20. 3-oxoacyl-[acyl-carrier-protein] synthase (n-C14:0) (3OAS140), EC 2.3.1.86
   Dodecanoyl-ACP (n-C12:0ACP) + H+ + Malonyl-[acyl-carrier protein] => 3-Oxotetradecanoyl-[acyl-carrier protein] + Acyl carrier protein + CO2  (cytosol)
   Genes: fabF [WP_027939395_1] or fabB [WP_027939916_1]

21. 3-oxoacyl-[acyl-carrier-protein] reductase (n-C14:0) (3OAR140), EC 2.3.1.86
   3-Oxotetradecanoyl-[acyl-carrier protein] + H+ + Nicotinamide adenine dinucleotide phosphate - reduced <=> (R)-3-Hydroxytetradecanoyl-[acyl-carrier protein] + Nicotinamide adenine dinucleotide phosphate  (cytosol)
   Genes: fabG [WP_027939397_1] or H524_RS16115 [WP_052338810_1]

22. 3-hydroxyacyl-[acyl-carrier-protein] dehydratase (n-C14:0) (3HAD140), EC 4.2.1.59
   (R)-3-Hydroxytetradecanoyl-[acyl-carrier protein] => H2O + Trans-Tetradec-2-enoyl-[acyl-carrier protein]  (cytosol)
   Genes: fabA [WP_027938845_1] or WP_044121938.1

23. Enoyl-[acyl-carrier-protein] reductase (NADH) (n-C14:0) (EAR140x), EC 2.3.1.-
   H+ + Nicotinamide adenine dinucleotide - reduced + Trans-Tetradec-2-enoyl-[acyl-carrier protein] => Myristoyl-ACP (n-C14:0ACP) + Nicotinamide adenine dinucleotide  (cytosol)

24. 3-oxoacyl-[acyl-carrier-protein] synthase (n-C16:0) (3OAS160), EC 2.3.1.86
   H+ + Malonyl-[acyl-carrier protein] + Myristoyl-ACP (n-C14:0ACP) => 3-Oxohexadecanoyl-[acyl-carrier protein] + Acyl carrier protein + CO2  (cytosol)
   Genes: fabF [WP_027939395_1] or fabB [WP_027939916_1]

25. 3-oxoacyl-[acyl-carrier-protein] reductase (n-C16:0) (3OAR160), EC 2.3.1.86
   3-Oxohexadecanoyl-[acyl-carrier protein] + H+ + Nicotinamide adenine dinucleotide phosphate - reduced <=> R-3-hydroxypalmitoyl-[acyl-carrier protein] + Nicotinamide adenine dinucleotide phosphate  (cytosol)
   Genes: fabG [WP_027939397_1] or H524_RS16115 [WP_052338810_1]

26. 3-hydroxyacyl-[acyl-carrier-protein] dehydratase (n-C16:0) (3HAD160), EC 4.2.1.59
   R-3-hydroxypalmitoyl-[acyl-carrier protein] => H2O + Trans-Hexadec-2-enoyl-[acyl-carrier protein]  (cytosol)
   Genes: fabA [WP_027938845_1] or WP_044121938.1

27. Enoyl-[acyl-carrier-protein] reductase (NADH) (n-C16:0) (EAR160x), EC 1.3.1.9
   H+ + Nicotinamide adenine dinucleotide - reduced + Trans-Hexadec-2-enoyl-[acyl-carrier protein] => Nicotinamide adenine dinucleotide + Palmitoyl-ACP (n-C16:0ACP)  (cytosol)

28. 3-oxoacyl-[acyl-carrier-protein] synthase (n-C18:0) (3OAS180), EC 2.3.1.41
   H+ + Malonyl-[acyl-carrier protein] + Palmitoyl-ACP (n-C16:0ACP) => 3-Oxooctadecanoyl-[acyl-carrier protein] + Acyl carrier protein + CO2  (cytosol)
   Genes: fabF [WP_027939395_1] or fabB [WP_027939916_1]

29. 3-oxoacyl-[acyl-carrier-protein] reductase (n-C18:0) (3OAR180), EC 1.1.1.100
   3-Oxooctadecanoyl-[acyl-carrier protein] + H+ + Nicotinamide adenine dinucleotide phosphate - reduced <=> (R)-3-Hydroxyoctadecanoyl-[acyl-carrier protein] + Nicotinamide adenine dinucleotide phosphate  (cytosol)
   Genes: fabG [WP_027939397_1] or H524_RS16115 [WP_052338810_1]

30. 3-hydroxyacyl-[acyl-carrier-protein] dehydratase (n-C18:0) (3HAD180), EC 4.2.1.61
   (R)-3-Hydroxyoctadecanoyl-[acyl-carrier protein] => H2O + Trans-octadec-2-enoyl-[acyl-carrier protein]  (cytosol)
   Genes: fabA [WP_027938845_1] or WP_044121938.1

31. Enoyl-[acyl-carrier-protein] reductase (NADH) (n-C18:0) (EAR180x), EC 1.3.1.9
   H+ + Nicotinamide adenine dinucleotide - reduced + Trans-octadec-2-enoyl-[acyl-carrier protein] => Nicotinamide adenine dinucleotide + Octadecanoyl-ACP (n-C18:0ACP)  (cytosol)

32. Acyl-[acyl-carrier-protein] synthetase (n-C14:0) (AACPS1), EC 6.2.1.20
   Acyl carrier protein + ATP + Tetradecanoate (n-C14:0) => AMP + Myristoyl-ACP (n-C14:0ACP) + Diphosphate  (cytosol)

33. Acyl-[acyl-carrier-protein] synthetase  (n-C14:1) (AACPS2), EC 6.2.1.20
   Acyl carrier protein + ATP + Tetradecenoate (n-C14:1) => AMP + Diphosphate + Cis-tetradec-7-enoyl-[acyl-carrier protein] (n-C14:1)  (cytosol)

34. 3-oxoacyl-[acyl-carrier-protein] synthase (n-C16:1) (3OAS161), EC 2.3.1.41
   H+ + Malonyl-[acyl-carrier protein] + Cis-tetradec-7-enoyl-[acyl-carrier protein] (n-C14:1) => 3-oxo-cis-palm-9-eoyl-[acyl-carrier protein] + Acyl carrier protein + CO2  (cytosol)
   Genes: fabB [WP_027939916_1]

35. 3-oxoacyl-[acyl-carrier-protein] reductase (n-C16:1) (3OAR161), EC 1.1.1.100
   3-oxo-cis-palm-9-eoyl-[acyl-carrier protein] + H+ + Nicotinamide adenine dinucleotide phosphate - reduced => (R)-3-hydroxy-cis-palm-9-eoyl-[acyl-carrier protein] + Nicotinamide adenine dinucleotide phosphate  (cytosol)
   Genes: fabG [WP_027939397_1] or H524_RS16115 [WP_052338810_1]

36. 3-hydroxyacyl-[acyl-carrier-protein] dehydratase (n-C16:1) (3HAD161), EC 4.2.1.61
   (R)-3-hydroxy-cis-palm-9-eoyl-[acyl-carrier protein] => H2O + Trans-3-cis-9-palmitoleoyl-[acyl-carrier protein]  (cytosol)
   Genes: fabA [WP_027938845_1] or WP_044121938.1

37. Enoyl-[acyl-carrier-protein] reductase (NADH) (n-C16:1) (EAR161x), EC 1.3.1.9
   H+ + Nicotinamide adenine dinucleotide - reduced + Trans-3-cis-9-palmitoleoyl-[acyl-carrier protein] => Cis-hexadec-9-enoyl-[acyl-carrier protein] (n-C16:1) + Nicotinamide adenine dinucleotide  (cytosol)

38. 3-oxoacyl-[acyl-carrier-protein] synthase (n-C18:1) (3OAS181), EC 2.3.1.179
   H+ + Cis-hexadec-9-enoyl-[acyl-carrier protein] (n-C16:1) + Malonyl-[acyl-carrier protein] => 3-oxo-cis-vacc-11-enoyl-[acyl-carrier protein] + Acyl carrier protein + CO2  (cytosol)
   Genes: fabF [WP_027939395_1] or fabB [WP_027939916_1]

39. 3-oxoacyl-[acyl-carrier-protein] reductase (n-C18:1) (3OAR181), EC 1.1.1.100
   3-oxo-cis-vacc-11-enoyl-[acyl-carrier protein] + H+ + Nicotinamide adenine dinucleotide phosphate - reduced => (R)-3-hydroxy-cis-vacc-11-enoyl-[acyl-carrier protein] + Nicotinamide adenine dinucleotide phosphate  (cytosol)
   Genes: fabG [WP_027939397_1] or H524_RS16115 [WP_052338810_1]

40. 3-hydroxyacyl-[acyl-carrier-protein] dehydratase (n-C18:1) (3HAD181), EC 4.2.1.61
   (R)-3-hydroxy-cis-vacc-11-enoyl-[acyl-carrier protein] => H2O + Trans-3-cis-11-vacceoyl-[acyl-carrier protein]  (cytosol)
   Genes: fabA [WP_027938845_1] or WP_044121938.1

41. Enoyl-[acyl-carrier-protein] reductase (NADH) (n-C18:1) (EAR181x), EC 1.3.1.9
   H+ + Nicotinamide adenine dinucleotide - reduced + Trans-3-cis-11-vacceoyl-[acyl-carrier protein] => Nicotinamide adenine dinucleotide + Cis-octadec-11-enoyl-[acyl-carrier protein] (n-C18:1)  (cytosol)

42. Acyl-[acyl-carrier-protein] synthetase  (n-C16:0) (AACPS3), EC 6.2.1.20
   Acyl carrier protein + ATP + Hexadecanoate (n-C16:0) => AMP + Palmitoyl-ACP (n-C16:0ACP) + Diphosphate  (cytosol)

43. Acyl-[acyl-carrier-protein] synthetase  (n-C16:1) (AACPS4)
   Acyl carrier protein + ATP + Hexadecenoate (n-C16:1) => AMP + Cis-hexadec-9-enoyl-[acyl-carrier protein] (n-C16:1) + Diphosphate  (cytosol)

44. Acyl-[acyl-carrier-protein] synthetase  (n-C18:1) (AACPS5)
   Acyl carrier protein + ATP + Octadecenoate (n-C18:1) => AMP + Cis-octadec-11-enoyl-[acyl-carrier protein] (n-C18:1) + Diphosphate  (cytosol)

45. Acyl-[acyl-carrier-protein] synthetase  (n-C18:0) (AACPS6), EC 6.2.1.20
   Acyl carrier protein + ATP + Octadecanoate (n-C18:0) => AMP + Octadecanoyl-ACP (n-C18:0ACP) + Diphosphate  (cytosol)

46. Acyl-[acyl-carrier-protein] synthetase  (n-C12:0) (AACPS7), EC 6.2.1.
   Acyl carrier protein + ATP + Dodecanoate (n-C12:0) => AMP + Dodecanoyl-ACP (n-C12:0ACP) + Diphosphate  (cytosol)

47. Acyl-[acyl-carrier-protein] synthetase  (n-C8:0) (AACPS9), EC 6.2.1.
   Acyl carrier protein + ATP + Octanoate (n-C8:0) => AMP + Octanoyl-ACP (n-C8:0ACP) + Diphosphate  (cytosol)

48. Trans-2-decenoyl-ACP isomerase (T2DECAI)
   Trans-Dec-2-enoyl-[acyl-carrier protein] <=> Cis-dec-3-enoyl-[acyl-carrier protein] (n-C10:1)  (cytosol)
   Genes: fabA [WP_027938845_1]

49. 3-oxoacyl-[acyl-carrier-protein] synthase (n-C12:1) (3OAS121), EC 2.3.1.41
   Cis-dec-3-enoyl-[acyl-carrier protein] (n-C10:1) + H+ + Malonyl-[acyl-carrier protein] => 3-oxo-cis-dodec-5-enoyl-[acyl-carrier protein] + Acyl carrier protein + CO2  (cytosol)
   Genes: fabB [WP_027939916_1]

50. 3-oxoacyl-[acyl-carrier-protein] reductase (n-C12:1) (3OAR121), EC 1.1.1.100
   3-oxo-cis-dodec-5-enoyl-[acyl-carrier protein] + H+ + Nicotinamide adenine dinucleotide phosphate - reduced => (R)-3-hydroxy-cis-dodec-5-enoyl-[acyl-carrier protein] + Nicotinamide adenine dinucleotide phosphate  (cytosol)
   Genes: fabG [WP_027939397_1] or H524_RS16115 [WP_052338810_1]

51. 3-hydroxyacyl-[acyl-carrier-protein] dehydratase (n-C12:1) (3HAD121), EC 4.2.1.61
   (R)-3-hydroxy-cis-dodec-5-enoyl-[acyl-carrier protein] => H2O + Trans-3-cis-5-dodecenoyl-[acyl-carrier protein]  (cytosol)
   Genes: fabA [WP_027938845_1] or WP_044121938.1

52. Enoyl-[acyl-carrier-protein] reductase (NADH) (n-C12:1) (EAR121x), EC 1.3.1.9
   H+ + Nicotinamide adenine dinucleotide - reduced + Trans-3-cis-5-dodecenoyl-[acyl-carrier protein] => Cis-dodec-5-enoyl-[acyl-carrier protein] (n-C12:1) + Nicotinamide adenine dinucleotide  (cytosol)

53. 3-oxoacyl-[acyl-carrier-protein] synthase (n-C14:1) (3OAS141), EC 2.3.1.41
   Cis-dodec-5-enoyl-[acyl-carrier protein] (n-C12:1) + H+ + Malonyl-[acyl-carrier protein] => 3-oxo-cis-myristol-7-eoyl-[acyl-carrier protein] + Acyl carrier protein + CO2  (cytosol)
   Genes: fabB [WP_027939916_1]

54. 3-oxoacyl-[acyl-carrier-protein] reductase (n-C14:1) (3OAR141), EC 1.1.1.100
   3-oxo-cis-myristol-7-eoyl-[acyl-carrier protein] + H+ + Nicotinamide adenine dinucleotide phosphate - reduced => (R)-3-hydroxy-cis-myristol-7-eoyl-[acyl-carrier protein] + Nicotinamide adenine dinucleotide phosphate  (cytosol)
   Genes: fabG [WP_027939397_1] or H524_RS16115 [WP_052338810_1]

55. 3-hydroxyacyl-[acyl-carrier-protein] dehydratase (n-C14:1) (3HAD141), EC 4.2.1.61
   (R)-3-hydroxy-cis-myristol-7-eoyl-[acyl-carrier protein] => H2O + Trans-3-cis-7-myristoleoyl-[acyl-carrier protein]  (cytosol)
   Genes: fabA [WP_027938845_1] or WP_044121938.1

56. Enoyl-[acyl-carrier-protein] reductase (NADH) (n-C14:1) (EAR141x), EC 1.3.1.9
   H+ + Nicotinamide adenine dinucleotide - reduced + Trans-3-cis-7-myristoleoyl-[acyl-carrier protein] => Nicotinamide adenine dinucleotide + Cis-tetradec-7-enoyl-[acyl-carrier protein] (n-C14:1)  (cytosol)

57. D-alanine-D-alanine ligase (reversible) (ALAALAr), EC 6.3.2.4
   2 D-Alanine + ATP <=> ADP + D-Alanyl-D-alanine + H+ + Phosphate  (cytosol)
   Genes: H524_RS0110325 [WP_027940162_1]

58. UDP-N-acetylmuramoyl-L-alanyl-D-glutamyl-meso-2,6-diaminopimeloyl-D-alanyl-D-alanine synthetase (UGMDDS), EC 6.3.2.10
   D-Alanyl-D-alanine + ATP + UDP-N-acetylmuramoyl-L-alanyl-D-gamma-glutamyl-meso-2,6-diaminopimelate => ADP + H+ + Phosphate + UDP-N-acetylmuramoyl-L-alanyl-D-glutamyl-meso-2,6-diaminopimeloyl-D-alanyl-D-alanine  (cytosol)
   Genes: H524_RS16260 [WP_052338867_1]

59. Phospho-N-acetylmuramoyl-pentapeptide-transferase (meso-2,6-diaminopimelate) (PAPPT3), EC 2.7.8.13
   Undecaprenyl phosphate + UDP-N-acetylmuramoyl-L-alanyl-D-glutamyl-meso-2,6-diaminopimeloyl-D-alanyl-D-alanine => Undecaprenyl-diphospho-N-acetylmuramoyl-L-alanyl-D-glutamyl-meso-2,6-diaminopimeloyl-D-alanyl-D-alanine + UMP  (cytosol)
   Genes: mraY [WP_027939130_1]

60. UDP-N-acetylglucosamine-N-acetylmuramyl-(pentapeptide)pyrophosphoryl-undecaprenol N-acetylglucosamine transferase (UAGPT3), EC 2.4.1.227
   UDP-N-acetyl-D-glucosamine + Undecaprenyl-diphospho-N-acetylmuramoyl-L-alanyl-D-glutamyl-meso-2,6-diaminopimeloyl-D-alanyl-D-alanine => H+ + Undecaprenyl-diphospho-N-acetylmuramoyl-(N-acetylglucosamine)-L-ala-D-glu-meso-2,6-diaminopimeloyl-D-ala-D-ala + UDP  (cytosol)
   Genes: murG [WP_027939127_1]

61. Ethanolamine ammonia-lyase (ETHAAL), EC 4.3.1.7
   Ethanolamine => Acetaldehyde + Ammonium  (cytosol)

62. Fatty-acid-CoA ligase (decanoate transport via vectoral Co-A coupling) (FACOAL100t2pp)
   ATP [cytosol] + Coenzyme A [cytosol] + Decanoate (n-C10:0) [periplasm] + H+ [periplasm] => AMP [cytosol] + Decanoyl-CoA (n-C10:0CoA) [cytosol] + H+ [cytosol] + Diphosphate [cytosol]
   Genes: WP_084281803.1

63. Fatty-acid-CoA thioesterase (decanoate) (FACOAE100), EC 3.1.2.2
   Decanoyl-CoA (n-C10:0CoA) + H2O => Coenzyme A + Decanoate (n-C10:0) + H+  (cytosol)

64. Fatty-acid-CoA ligase (dodecanoate transport via vectoral Co-A coupling) (FACOAL120t2pp)
   ATP [cytosol] + Coenzyme A [cytosol] + Dodecanoate (n-C12:0) [periplasm] + H+ [periplasm] => AMP [cytosol] + Dodecanoyl-CoA (n-C12:0CoA) [cytosol] + H+ [cytosol] + Diphosphate [cytosol]
   Genes: WP_084281803.1

65. Fatty-acid-CoA thioesterase (dodecanoate) (FACOAE120), EC 3.1.2.2
   Dodecanoyl-CoA (n-C12:0CoA) + H2O => Coenzyme A + Dodecanoate (n-C12:0) + H+  (cytosol)

66. Fatty-acid-CoA ligase (tetradecanoate transport via vectoral Co-A coupling) (FACOAL140t2pp)
   ATP [cytosol] + Coenzyme A [cytosol] + H+ [periplasm] + Tetradecanoate (n-C14:0) [periplasm] => AMP [cytosol] + H+ [cytosol] + Diphosphate [cytosol] + Tetradecanoyl-CoA (n-C14:0CoA) [cytosol]
   Genes: WP_084281803.1

67. Fatty-acid-CoA thioesterase (tetradecanoate) (FACOAE140), EC 3.1.2.2
   H2O + Tetradecanoyl-CoA (n-C14:0CoA) => Coenzyme A + H+ + Tetradecanoate (n-C14:0)  (cytosol)
   Genes: yciA [WP_044122047_1]

68. Fatty-acid-CoA ligase (tetradecenoate transport via vectoral Co-A coupling) (FACOAL141t2pp)
   ATP [cytosol] + Coenzyme A [cytosol] + H+ [periplasm] + Tetradecenoate (n-C14:1) [periplasm] => AMP [cytosol] + H+ [cytosol] + Diphosphate [cytosol] + Tetradecenoyl-CoA (n-C14:1CoA) [cytosol]
   Genes: WP_084281803.1

69. Fatty-acid-CoA thioesterase (tetradecenoate) (FACOAE141)
   H2O + Tetradecenoyl-CoA (n-C14:1CoA) => Coenzyme A + H+ + Tetradecenoate (n-C14:1)  (cytosol)

70. Fatty-acid-CoA ligase (hexadecanoate transport via vectoral Co-A coupling) (FACOAL160t2pp)
   ATP [cytosol] + Coenzyme A [cytosol] + H+ [periplasm] + Hexadecanoate (n-C16:0) [periplasm] => AMP [cytosol] + H+ [cytosol] + Palmitoyl-CoA (n-C16:0CoA) [cytosol] + Diphosphate [cytosol]
   Genes: WP_084281803.1

71. Fatty-acid-CoA thioesterase (hexadecanoate) (FACOAE160), EC 3.1.2.22
   H2O + Palmitoyl-CoA (n-C16:0CoA) => Coenzyme A + H+ + Hexadecanoate (n-C16:0)  (cytosol)
   Genes: yciA [WP_044122047_1]

72. Fatty-acid-CoA ligase (hexadecenoate transport via vectoral Co-A coupling) (FACOAL161t2pp)
   ATP [cytosol] + Coenzyme A [cytosol] + H+ [periplasm] + Hexadecenoate (n-C16:1) [periplasm] => AMP [cytosol] + H+ [cytosol] + Hexadecenoyl-CoA (n-C16:1CoA) [cytosol] + Diphosphate [cytosol]
   Genes: WP_084281803.1

73. Fatty-acid-CoA thioesterase (hexadecenoate) (FACOAE161)
   H2O + Hexadecenoyl-CoA (n-C16:1CoA) => Coenzyme A + H+ + Hexadecenoate (n-C16:1)  (cytosol)
   Genes: yciA [WP_044122047_1]

74. Fatty-acid-CoA ligase (octadecanoate transport via vectoral Co-A coupling) (FACOAL180t2pp)
   ATP [cytosol] + Coenzyme A [cytosol] + H+ [periplasm] + Octadecanoate (n-C18:0) [periplasm] => AMP [cytosol] + H+ [cytosol] + Diphosphate [cytosol] + Stearoyl-CoA (n-C18:0CoA) [cytosol]
   Genes: WP_084281803.1

75. Fatty-acid-CoA thioesterase (octadecanoate) (FACOAE180), EC 3.1.2.2
   H2O + Stearoyl-CoA (n-C18:0CoA) => Coenzyme A + H+ + Octadecanoate (n-C18:0)  (cytosol)

76. Fatty-acid-CoA ligase (octadecenoate transport via vectoral Co-A coupling) (FACOAL181t2pp)
   ATP [cytosol] + Coenzyme A [cytosol] + H+ [periplasm] + Octadecenoate (n-C18:1) [periplasm] => AMP [cytosol] + H+ [cytosol] + Octadecenoyl-CoA (n-C18:1CoA) [cytosol] + Diphosphate [cytosol]
   Genes: WP_084281803.1

77. Fatty-acid-CoA thioesterase (octadecenoate) (FACOAE181)
   H2O + Octadecenoyl-CoA (n-C18:1CoA) => Coenzyme A + H+ + Octadecenoate (n-C18:1)  (cytosol)

78. Fatty-acid-CoA ligase (hexanoate transport via vectoral Co-A coupling) (FACOAL60t2pp)
   ATP [cytosol] + Coenzyme A [cytosol] + H+ [periplasm] + Hexanoate (n-C6:0) [periplasm] => AMP [cytosol] + H+ [cytosol] + Hexanoyl-CoA (n-C6:0CoA) [cytosol] + Diphosphate [cytosol]
   Genes: WP_084281803.1

79. Fatty-acid-CoA thioesterase (hexanoate) (FACOAE60)
   H2O + Hexanoyl-CoA (n-C6:0CoA) => Coenzyme A + H+ + Hexanoate (n-C6:0)  (cytosol)

80. Fatty-acid-CoA ligase (octanoate transport via vectoral Co-A coupling) (FACOAL80t2pp)
   ATP [cytosol] + Coenzyme A [cytosol] + H+ [periplasm] + Octanoate (n-C8:0) [periplasm] => AMP [cytosol] + H+ [cytosol] + Octanoyl-CoA (n-C8:0CoA) [cytosol] + Diphosphate [cytosol]
   Genes: WP_084281803.1

81. Fatty-acid-CoA thioesterase (octanoate) (FACOAE80)
   H2O + Octanoyl-CoA (n-C8:0CoA) => Coenzyme A + H+ + Octanoate (n-C8:0)  (cytosol)

82. Glucosamine-1-phosphate N-acetyltransferase (G1PACT), EC 2.3.1.157
   Acetyl-CoA + D-Glucosamine 1-phosphate => N-Acetyl-D-glucosamine 1-phosphate + Coenzyme A + H+  (cytosol)
   Genes: glmU [WP_027939846_1]

83. UDP-N-acetylglucosamine diphosphorylase (UAGDP), EC 2.7.7.23
   N-Acetyl-D-glucosamine 1-phosphate + H+ + UTP => Diphosphate + UDP-N-acetyl-D-glucosamine  (cytosol)
   Genes: glmU [WP_027939846_1]

84. UDP-N-acetylglucosamine 1-carboxyvinyltransferase (UAGCVT), EC 2.5.1.7
   Phosphoenolpyruvate + UDP-N-acetyl-D-glucosamine => Phosphate + UDP-N-acetyl-3-O-(1-carboxyvinyl)-D-glucosamine  (cytosol)
   Genes: murA [WP_027940096_1]

85. UDP-N-acetylenolpyruvoylglucosamine reductase (UAPGR), EC 1.3.1.98
   H+ + Nicotinamide adenine dinucleotide phosphate - reduced + UDP-N-acetyl-3-O-(1-carboxyvinyl)-D-glucosamine => Nicotinamide adenine dinucleotide phosphate + UDP-N-acetylmuramate  (cytosol)
   Genes: murB [WP_044121986_1]

86. UDP-N-acetylmuramoyl-L-alanine synthetase (UAMAS), EC 6.3.2.8
   L-Alanine + ATP + UDP-N-acetylmuramate => ADP + H+ + Phosphate + UDP-N-acetylmuramoyl-L-alanine  (cytosol)
   Genes: WP_027939126.1

87. UDP-N-acetylmuramoyl-L-alanyl-D-glutamate synthetase (UAMAGS), EC 6.3.2.9
   ATP + D-Glutamate + UDP-N-acetylmuramoyl-L-alanine => ADP + H+ + Phosphate + UDP-N-acetylmuramoyl-L-alanyl-D-glutamate  (cytosol)
   Genes: murD [WP_027939129_1]

88. UDP-N-acetylmuramoyl-L-alanyl-D-glutamyl-meso-2,6-diaminopimelate synthetase (UAAGDS), EC 6.3.2.13
   Meso-2,6-Diaminoheptanedioate + ATP + UDP-N-acetylmuramoyl-L-alanyl-D-glutamate => ADP + H+ + Phosphate + UDP-N-acetylmuramoyl-L-alanyl-D-gamma-glutamyl-meso-2,6-diaminopimelate  (cytosol)
   Genes: H524_RS16265 [WP_052338868_1]

89. Alpha-D-glucose cytidylyltransferase (G1PCTYT), EC 2.7.7.33
   CTP + D-Glucose 1-phosphate + H+ <=> Diphosphate + CDP-glucose  (cytosol)

90. CDP glucose 4 6 dehydratase (CDPGLC46DH), EC 4.2.1.45
   CDP-glucose => H2O + CDP-4-dehydro-6-deoxy-D-glucose  (cytosol)

91. CDP 4 dehydro 6 deoxyglucose reductase (CDP4D6DGLCRx)
   H+ + Nicotinamide adenine dinucleotide - reduced + CDP-4-dehydro-6-deoxy-D-glucose => H2O + Nicotinamide adenine dinucleotide + CDP-4-dehydro-3-6-dideoxy-D-glucose  (cytosol)

92. CDP abequose synthase (CDPABEQS)
   H+ + Nicotinamide adenine dinucleotide - reduced + CDP-4-dehydro-3-6-dideoxy-D-glucose => Nicotinamide adenine dinucleotide + CDP-abequose  (cytosol)

93. Abequosyl transferase (UDCPAT)
   CDP-abequose + Undecaprenyl diphosphate galactose-rhamnose-mannose => CDP + H+ + Undecaprenyl diphosphate galactose-rhamnose-mannose-abequose  (cytosol)

94. O-antigen Acetyl-Transferase (OACT)
   Acetyl-CoA + Undecaprenyl diphosphate galactose-rhamnose-mannose-abequose => Coenzyme A + Undecaprenyl diphosphate galactose-rhamnose-mannose-abequose-acetyl  (cytosol)

95. Glucose-1-phosphate thymidylyltransferase (G1PTT), EC 2.7.7.24
   DTTP + D-Glucose 1-phosphate + H+ => DTDPglucose + Diphosphate  (cytosol)
   Genes: rfbA [WP_027939477_1]

96. DTDPglucose 4,6-dehydratase (TDPGDH), EC 4.2.1.46
   DTDPglucose => DTDP-4-dehydro-6-deoxy-D-glucose + H2O  (cytosol)
   Genes: rfbB [WP_027939475_1]

97. DTDP-4-dehydrorhamnose 3,5-epimerase (TDPDRE), EC 5.1.3.13
   DTDP-4-dehydro-6-deoxy-D-glucose => DTDP-4-dehydro-6-deoxy-L-mannose  (cytosol)
   Genes: rfbC [WP_044121556_1]

98. DTDP-4-dehydrorhamnose reductase (TDPDRR), EC 1.1.1.133
   DTDP-4-dehydro-6-deoxy-L-mannose + H+ + Nicotinamide adenine dinucleotide phosphate - reduced => DTDP-L-rhamnose + Nicotinamide adenine dinucleotide phosphate  (cytosol)
   Genes: rfbD [WP_052338894_1]

99. Rhamnosyl transferase (UDCPRT)
   DTDP-L-rhamnose + Undecaprenyl diphosphate galactose => DTDP + H+ + Undecaprenyl diphosphate galactose-rhamnose  (cytosol)

100. Mannosyl transferase (UDCPMT)
   GDP-D-mannose + Undecaprenyl diphosphate galactose-rhamnose => GDP + H+ + Undecaprenyl diphosphate galactose-rhamnose-mannose  (cytosol)

101. UTP-glucose-1-phosphate uridylyltransferase (irreversible) (GALUi), EC 2.7.7.9
   D-Glucose 1-phosphate + H+ + UTP => Diphosphate + UDPglucose  (cytosol)
   Genes: galU [WP_027938939_1]

102. UDPglucose 6-dehydrogenase (UDPGD), EC 1.1.1.22
   H2O + 2 Nicotinamide adenine dinucleotide + UDPglucose => 3 H+ + 2 Nicotinamide adenine dinucleotide - reduced + UDP-D-glucuronate  (cytosol)
   Genes: H524_RS0107350 [WP_027939754_1]

103. GDP-mannose phyrophosphatase (GDPMNP), EC 3.6.1.21
   GDP-D-mannose + H2O => GMP + 2 H+ + D-Mannose 1-phosphate  (cytosol)

104. Glutamine-fructose-6-phosphate transaminase (GF6PTA), EC 2.6.1.16
   D-Fructose 6-phosphate + L-Glutamine => D-Glucosamine 6-phosphate + L-Glutamate  (cytosol)
   Genes: glmS [WP_027939109_1]

105. Phosphoglucosamine mutase (PGAMT), EC 5.4.2.10
   D-Glucosamine 1-phosphate <=> D-Glucosamine 6-phosphate  (cytosol)
   Genes: pgm [WP_027939170_1] or glmM [WP_027939409_1]

106. Glutamate racemase (GLUR), EC 5.1.1.3
   D-Glutamate <=> L-Glutamate  (cytosol)
   Genes: murI [WP_052339040_1]

107. Myo-inositol 1-phosphatase (MI1PP), EC 3.1.3.25
   H2O + 1D-myo-Inositol 1-phosphate => Myo-Inositol + Phosphate  (cytosol)
   Genes: suhB [WP_027939647_1]

108. Phospholipase A (phosphatidylglycerol) (PLIPA1)
   H2O + 0.02 Phosphatidylglycerol (Ecoli) => H+ + 0.36 Hexadecanoate (n-C16:0) + 0.07 Hexadecenoate (n-C16:1) + 0.5 Octadecenoate (n-C18:1) + 0.02 Tetradecanoate (n-C14:0) + 0.05 Tetradecenoate (n-C14:1) + 0.02 Acyl-glycerophosphoglycerol (E.coli)  (cytosol)

109. Lysophospholipase L (acyl-glycerophosphoglycerol) (LPLIPA1)
   H2O + 0.02 Acyl-glycerophosphoglycerol (E.coli) => Glycerophosphoglycerol + H+ + 0.36 Hexadecanoate (n-C16:0) + 0.07 Hexadecenoate (n-C16:1) + 0.5 Octadecenoate (n-C18:1) + 0.02 Tetradecanoate (n-C14:0) + 0.05 Tetradecenoate (n-C14:1)  (cytosol)
   Genes: WP_084281677.1

110. Phosphlipase A (phosphatidylethanolamine) (PLIPA2)
   H2O + 0.02 Phosphatidylethanolamine (ecoli) => H+ + 0.36 Hexadecanoate (n-C16:0) + 0.07 Hexadecenoate (n-C16:1) + 0.5 Octadecenoate (n-C18:1) + 0.02 Tetradecanoate (n-C14:0) + 0.05 Tetradecenoate (n-C14:1) + 0.02 Acyl-glycerophosphoethanolamine (E.coli)  (cytosol)

111. Lysophospholipase L (acyl-glycerophosphoethanolamine) (LPLIPA2)
   H2O + 0.02 Acyl-glycerophosphoethanolamine (E.coli) => Sn-Glycero-3-phosphoethanolamine + H+ + 0.36 Hexadecanoate (n-C16:0) + 0.07 Hexadecenoate (n-C16:1) + 0.5 Octadecenoate (n-C18:1) + 0.02 Tetradecanoate (n-C14:0) + 0.05 Tetradecenoate (n-C14:1)  (cytosol)
   Genes: WP_084281677.1

112. Undecaprenyl-diphosphatase (UDCPDP)
   H2O + Undecaprenyl diphosphate => H+ + Phosphate + Undecaprenyl phosphate  (cytosol)
   Genes: H524_RS0112900 [WP_027940473_1]

113. Undecaprenol-phosphate galactosephosphotransferase (UDCPGT)
   2 H+ + Undecaprenyl phosphate + UDPgalactose => UMP + Undecaprenyl diphosphate galactose  (cytosol)

114. Undecaprenyl phosphate 4-amino-4-deoxy L-arabinose synthase (UPLA4NT)
   Undecaprenyl phosphate + Uridine 5''-diphospho-{beta}-4-deoxy-4-amino-L-arabinose => Undecaprenyl phosphate-4-amino-4-deoxy-L-arabinose + UDP  (cytosol)

115. Undecaprenyl-diphosphatase (periplasm) (UDCPDPex)
   H2O + Undecaprenyl diphosphate => H+ + Phosphate + Undecaprenyl phosphate  (extracellular space)
   Genes: H524_RS0112900 [WP_027940473_1]

Genes: fabA, WP_044121938.1, fabG, H524_RS16115, fabF, fabB, H524_RS0110325, yciA, WP_084281803.1, glmU, rfbA, galU, glmS, murI, WP_084281677.1, suhB, mraY, pgm, glmM, rfbC, rfbD, rfbB, H524_RS16265, murA, murG, murD, WP_027939126.1, murB, H524_RS0112900, H524_RS0107350, H524_RS16260